One subsystem of 1965572.0 (lanl/friendlyNets), a genome-scale metabolic model of Pseudoflavonifractor sp. An176: 14 reactions and 9 genes.
The model file names no subsystems; reactions are grouped by the subsystem or pathway that their identifiers have in BiGG, VMH, KEGG or MetaCyc, so a group may be only a fragment of its pathway.

reaction | equation | compartment | EC | gene rule | PMID
1-Deoxy-D-xylulose-5-phosphate isomeroreductase | 2-C-methyl-D-erythritol4-phosphate + NADP <-> 1-deoxy-D-xylulose5-phosphate + NADPH + H+ | cytosol | 1.1.1.267 | WP_087231791.1 | -
CTP: 2-C-Methyl-D-erythritol 4-phosphate cytidylyltransferase | CTP + 2-C-methyl-D-erythritol4-phosphate -> PPi + 4--cytidine5-diphospho-2-C-methyl-D-erythritol | cytosol | 2.7.7.60 | WP_087233912.1 or WP_087230143.1 | -
ATP:4-(Cytidine 5'-diphospho)-2-C-methyl-D-erythritol 2-phosphotransferase | 4--cytidine5-diphospho-2-C-methyl-D-erythritol + ATP -> ADP + H+ + 2-phospho-4--cytidine5-diphospho-2-C-methyl-D-erythritol | cytosol | 2.7.1.148 | WP_242954920.1 | -
2-Phospho-4-(cytidine 5'-diphospho)-2-C-methyl-D-erythritol CMP-lyase (cyclizing) | 2-phospho-4--cytidine5-diphospho-2-C-methyl-D-erythritol <-> 2-C-methyl-D-erythritol2-4-cyclodiphosphate + CMP | cytosol | 4.6.1.12 | WP_087233931.1 | -
(E)-4-hydroxy-3-methylbut-2-en-1-yl-diphosphate:oxidized ferredoxinoxidoreductase (hydrating) | 2 H+ + 2-C-methyl-D-erythritol2-4-cyclodiphosphate + 2 Reducedferredoxin -> H2O + 1-Hydroxy-2-methyl-2-butenyl 4-diphosphate + 2 Oxidizedferredoxin | cytosol | 1.17.7.1 | - | -
1-hydroxy-2-methyl-2-(E)-butenyl 4-diphosphate reductase (dmpp) | 1-Hydroxy-2-methyl-2-butenyl 4-diphosphate + NADH + H+ -> H2O + NAD + DMAPP | cytosol | 1.17.1.2 | WP_087229479.1 | -
Isopentenyl-diphosphate delta3-delta2-isomerase | Isopentenyldiphosphate <-> DMAPP | cytosol | 5.3.3.2 | WP_087230216.1 or WP_087230779.1 | -
Dimethylallyl-diphosphate:isopentenyl-diphosphate | Isopentenyldiphosphate + DMAPP -> PPi + H+ + Geranyldiphosphate | cytosol | 2.5.1.1 | - | -
Geranyl-diphosphate:isopentenyl-diphosphate geranyltrans-transferase | Geranyldiphosphate + Isopentenyldiphosphate -> PPi + H+ + Farnesyldiphosphate | cytosol | 2.5.1.10 | WP_087229315.1 | -
(2E,6E)-farnesyl-diphosphate:isopentenyl-diphosphate farnesyltranstransferase (adding 4 isopentenyl units) | 4 Isopentenyldiphosphate + Farnesyldiphosphate -> 4 PPi + 4 H+ + all-trans-Heptaprenyl diphosphate | cytosol | 2.5.1.30 | - | -
isopentenyl-diphosphate:NAD(P)+ oxidoreductase | NADPH + H+ + 1-Hydroxy-2-methyl-2-butenyl 4-diphosphate -> H2O + NADP + Isopentenyldiphosphate | cytosol | 1.17.1.2 | WP_087229479.1 | -
(2E,6E)-farnesyl-diphosphate:isopentenyl-diphosphate cistransferase (adding 8 isopentenyl units) | 7 Isopentenyldiphosphate + trans,trans,cis-Geranylgeranyl diphosphate -> 7 PPi + 7 H+ + Bactoprenyl diphosphate | cytosol | 2.5.1.31 | - | -
S-Adenosyl-L-methionine:protein-C-terminal-S-farnesyl-L-cysteine O-methyltransferase | Protein C-terminal S-farnesyl-L-cysteine methyl ester + S-Adenosyl-homocysteine -> Protein C-terminal S-farnesyl-L-cysteine + S-Adenosyl-L-methionine | cytosol | 2.1.1.100 | - | -
prenylcycteine methylesterase | H+ + Methanol + Protein C-terminal S-farnesyl-L-cysteine -> H2O + Protein C-terminal S-farnesyl-L-cysteine methyl ester | cytosol | 3.1.1.- | - | -

Genes: WP_087231791.1, WP_087230216.1, WP_087230779.1, WP_087233931.1, WP_242954920.1, WP_087229479.1, WP_087233912.1, WP_087230143.1, WP_087229315.1

Subsystem: Terpenoid backbone biosynthesis